Vitamin B6 metabolism in Mycobacterium tuberculosis str. Beijing/NITR203
Subsystem of Path2Models BMID000000142540, a genome-scale metabolic model of Mycobacterium tuberculosis str. Beijing/NITR203. It holds 8 reactions and 5 genes.
The model assigns no subsystems; reactions are grouped by the KEGG pathway of their KEGG reaction, so a group may be only a fragment of its pathway. Arrows are two-way because the pipeline did not curate directions.

reaction | equation | compartment | EC | gene rule | PMID
MNXR14875_i: Pyridoxamine:oxygen oxidoreductase (deaminating) | H2O + dioxygen + pyridoxaminium(1+) ⇌ NH4(+) + hydrogen peroxide + pyridoxal | intracellular | 1.4.3.5 | J112_13985 | -
MNXR4532_i: Pyridoxamine-5'-phosphate:oxygen oxidoreductase (deaminating) | H2O + pyridoxamine 5'-phosphate(1-) + dioxygen ⇌ NH4(+) + pyridoxal 5'-phosphate + hydrogen peroxide | intracellular | 1.4.3.5 | J112_13985 | -
MNXR60414_i: Pyridoxal 5-phosphate synthase | H(+) + pyridoxal 5'-phosphate + 3 H2O + L-glutamate + phosphate ⇌ D-ribulose 5-phosphate(2-) + L-glutamine zwitterion + D-glyceraldehyde 3-phosphate | intracellular | 4.3.3.6 | J112_13970 or J112_13980 | -
MNXR4138_i: Pyridoxine 5-phosphate:oxygen oxidoreductase | dioxygen + pyridoxine 5'-phosphate(2-) ⇌ pyridoxal 5'-phosphate + hydrogen peroxide | intracellular | 1.4.3.5 | J112_13985 | -
MNXR4540_i: Pyridoxine:oxygen oxidoreductase (deaminating) | dioxygen + pyridoxine ⇌ hydrogen peroxide + pyridoxal | intracellular | 1.1.3.12, 1.4.3.5 | J112_13985 | -
MNXR6914_i: Pyridoxine:NADP+ 4-oxidoreductase | H(+) + pyridoxal + NADPH ⇌ pyridoxine + NADP(+) | intracellular | 1.1.1.65 | J112_13985 | -
MNXR239_i: O-Phospho-4-hydroxy-L-threonine phospho-lyase (adding water) | H2O + 4-(phosphonooxy)-L-threonine ⇌ 4-hydroxy-L-threonine + phosphate | intracellular | 4.2.3.1 | J112_06975 | -
MNXR32039_i: O-Phospho-4-hydroxy-L-threonine:2-oxoglutarate aminotransferase | 2-oxoglutarate + 4-(phosphonooxy)-L-threonine ⇌ (R)-3-hydroxy-2-oxo-4-(phosphonatoooxy)butanoate + L-glutamate | intracellular | 2.6.1.52 | J112_04755 | -